One subsystem of BiGGr 562_58144, a genome-scale metabolic model of Escherichia coli (genome 562.58144): 43 reactions and 17 genes.
The model file names no subsystems; reactions are grouped by the subsystem or pathway that their identifiers have in BiGG, VMH, KEGG or MetaCyc, so a group may be only a fragment of its pathway.

1. Acyl-CoA dehydrogenase (octadecanoyl-CoA)
   Flavin adenine dinucleotide oxidized + stearoyl-CoA(4-) ⇌ FADH2(2-) + trans-2-octadecenoyl-CoA(4-)  (cytosol)
   Genes: MBHGLPMA_03613

2. Acyl-CoA dehydrogenase (hexadecanoyl-CoA)
   Flavin adenine dinucleotide oxidized + palmitoyl-CoA(4-) ⇌ FADH2(2-) + (E)-hexadec-2-enoyl-CoA(4-)  (cytosol)
   Genes: MBHGLPMA_03613

3. Acyl-CoA dehydrogenase (dodecanoyl-CoA)
   Flavin adenine dinucleotide oxidized + lauroyl-CoA(4-) ⇌ trans-dodec-2-enoyl-CoA(4-) + FADH2(2-)  (cytosol)
   Genes: MBHGLPMA_03613

4. 3-hydroxyacyl-CoA dehydratase (3-hydroxydodecanoyl-CoA), EC 4.2.1.17, 4.2.1.74
   (S)-3-hydroxylauroyl-CoA(4-) ⇌ trans-dodec-2-enoyl-CoA(4-) + water  (cytosol)
   Genes: MBHGLPMA_03097 or MBHGLPMA_04408

5. Acyl-CoA dehydrogenase (octanoyl-CoA)
   Flavin adenine dinucleotide oxidized + octanoyl-CoA(4-) ⇌ FADH2(2-) + trans-oct-2-enoyl-CoA(4-)  (cytosol)
   Genes: MBHGLPMA_03613

6. Acyl-CoA dehydrogenase (hexanoyl-CoA)
   Flavin adenine dinucleotide oxidized + hexanoyl-CoA(4-) ⇌ FADH2(2-) + trans-hex-2-enoyl-CoA(4-)  (cytosol)
   Genes: MBHGLPMA_03613

7. Acyl-CoA dehydrogenase (decanoyl-CoA)
   Flavin adenine dinucleotide oxidized + decanoyl-CoA(4-) ⇌ trans-dec-2-enoyl-CoA(4-) + FADH2(2-)  (cytosol)
   Genes: MBHGLPMA_03613

8. 3-hydroxyacyl-CoA dehydratase (3-hydroxydecanoyl-CoA), EC 4.2.1.17, 4.2.1.74
   (S)-3-hydroxydecanoyl-CoA(4-) ⇌ trans-dec-2-enoyl-CoA(4-) + water  (cytosol)
   Genes: MBHGLPMA_03097 or MBHGLPMA_04408

9. Acyl-CoA dehydrogenase (tetradecanoyl-CoA)
   Flavin adenine dinucleotide oxidized + myristoyl-CoA(4-) ⇌ FADH2(2-) + trans-tetradec-2-enoyl-CoA(4-)  (cytosol)
   Genes: MBHGLPMA_03613

10. Acyl-CoA dehydrogenase (butanoyl-CoA)
   crotonoyl-CoA(4-) + FADH2(2-) → Flavin adenine dinucleotide oxidized + butyryl-CoA(4-)  (cytosol)
   Genes: MBHGLPMA_02414

11. acetyl-CoA C-acyltransferase (butanoyl-CoA) (r), EC 2.3.1.16, 2.3.1.9
   acetyl-CoA(4-) + butyryl-CoA(4-) ⇌ 3-oxohexanoyl-CoA(4-) + coenzyme A(4-)  (cytosol)
   Genes: MBHGLPMA_03098 or MBHGLPMA_04409

12. 3-hydroxyacyl-CoA dehydrogenase (3-oxohexanoyl-CoA), EC 1.1.1.211, 1.1.1.35
   3-oxohexanoyl-CoA(4-) + hydron + NADH(2-) ⇌ (S)-3-hydroxyhexanoyl-CoA(4-) + NAD(1-)  (cytosol)
   Genes: MBHGLPMA_04408 or MBHGLPMA_03097

13. 3-hydroxyacyl-CoA dehydratase (3-hydroxyhexanoyl-CoA), EC 4.2.1.17, 4.2.1.74
   (S)-3-hydroxyhexanoyl-CoA(4-) ⇌ water + trans-hex-2-enoyl-CoA(4-)  (cytosol)
   Genes: MBHGLPMA_03097 or MBHGLPMA_04408

14. 3-hydroxyacyl-CoA dehydrogenase (3-oxotetradecanoyl-CoA), EC 1.1.1.211, 1.1.1.35
   3-oxotetradecanoyl-CoA(4-) + hydron + NADH(2-) ⇌ (S)-3-hydroxytetradecanoyl-CoA(4-) + NAD(1-)  (cytosol)
   Genes: MBHGLPMA_04408 or MBHGLPMA_03097

15. 3-hydroxyacyl-CoA dehydratase (3-hydroxytetradecanoyl-CoA), EC 4.2.1.17, 4.2.1.74
   (S)-3-hydroxytetradecanoyl-CoA(4-) ⇌ water + trans-tetradec-2-enoyl-CoA(4-)  (cytosol)
   Genes: MBHGLPMA_03097 or MBHGLPMA_04408

16. 3-cis-2-trans-enoyl-CoA isomerase, EC 5.3.3.8
   (9Z)-myristoleoyl-CoA(4-) ⇌ trans-tetradec-2-enoyl-CoA(4-)  (cytosol)
   Genes: MBHGLPMA_04408

17. 3-hydroxyacyl-CoA dehydrogenase (3-oxodecanoyl-CoA), EC 1.1.1.211, 1.1.1.35
   3-oxodecanoyl-CoA(4-) + hydron + NADH(2-) ⇌ (S)-3-hydroxydecanoyl-CoA(4-) + NAD(1-)  (cytosol)
   Genes: MBHGLPMA_04408 or MBHGLPMA_03097

18. 3-hydroxyacyl-CoA dehydrogenase (3-oxododecanoyl-CoA), EC 1.1.1.211, 1.1.1.35
   3-oxolauroyl-CoA(4-) + hydron + NADH(2-) ⇌ (S)-3-hydroxylauroyl-CoA(4-) + NAD(1-)  (cytosol)
   Genes: MBHGLPMA_04408 or MBHGLPMA_03097

19. 3-hydroxyacyl-CoA dehydrogenase (3-oxohexadecanoyl-CoA), EC 1.1.1.211, 1.1.1.35
   3-oxopalmitoyl-CoA(4-) + hydron + NADH(2-) ⇌ (S)-3-hydroxypalmitoyl-CoA(4-) + NAD(1-)  (cytosol)
   Genes: MBHGLPMA_03097 or MBHGLPMA_04408

20. 3-hydroxyacyl-CoA dehydratase (3-hydroxyhexadecanoyl-CoA), EC 4.2.1.17, 4.2.1.74
   (S)-3-hydroxypalmitoyl-CoA(4-) ⇌ water + (E)-hexadec-2-enoyl-CoA(4-)  (cytosol)
   Genes: MBHGLPMA_03097 or MBHGLPMA_04408

21. 3-cis-2-trans-enoyl-CoA isomerase, EC 5.3.3.8
   palmitoleoyl-CoA(4-) ⇌ (E)-hexadec-2-enoyl-CoA(4-)  (cytosol)
   Genes: MBHGLPMA_04408

22. 3-hydroxyacyl-CoA dehydrogenase (acetoacetyl-CoA), EC 1.1.1.35
   acetoacetyl-CoA(4-) + hydron + NADH(2-) ⇌ (S)-3-hydroxybutanoyl-CoA(4-) + NAD(1-)  (cytosol)
   Genes: MBHGLPMA_04408 or MBHGLPMA_03097

23. 3-hydroxyacyl-CoA dehydratase (3-hydroxybutanoyl-CoA), EC 4.2.1.150, 4.2.1.17, 4.2.1.55
   (S)-3-hydroxybutanoyl-CoA(4-) ⇌ crotonoyl-CoA(4-) + water  (cytosol)
   Genes: MBHGLPMA_03097 or MBHGLPMA_04408

24. 3-hydroxyacyl-CoA dehydrogenase (3-oxooctanoyl-CoA), EC 1.1.1.211, 1.1.1.35
   3-oxooctanoyl-CoA(4-) + hydron + NADH(2-) ⇌ (S)-3-hydroxyoctanoyl-CoA(4-) + NAD(1-)  (cytosol)
   Genes: MBHGLPMA_04408 or MBHGLPMA_03097

25. 3-hydroxyacyl-CoA dehydratase (3-hydroxyoctanoyl-CoA), EC 4.2.1.17, 4.2.1.74
   (S)-3-hydroxyoctanoyl-CoA(4-) ⇌ water + trans-oct-2-enoyl-CoA(4-)  (cytosol)
   Genes: MBHGLPMA_03097 or MBHGLPMA_04408

26. 3-hydroxyacyl-CoA dehydrogenase (3-oxooctadecanoyl-CoA), peroxisomal, EC 1.1.1.35
   3-oxooctadecanoyl-CoA(4-) + hydron + NADH(2-) ⇌ (3S)-3-hydroxyoctadecanoyl-CoA(4-) + NAD(1-)  (cytosol)
   Genes: MBHGLPMA_04408 or MBHGLPMA_03097

27. 3-hydroxyacyl-CoA dehydratase (3-hydroxyoctadecanoyl-CoA), EC 4.2.1.134, 4.2.1.17
   (3S)-3-hydroxyoctadecanoyl-CoA(4-) ⇌ water + trans-2-octadecenoyl-CoA(4-)  (cytosol)
   Genes: MBHGLPMA_03097 or MBHGLPMA_04408

28. 3-cis-2-trans-enoyl-CoA isomerase, EC 5.3.3.8
   oleoyl-CoA(4-) ⇌ trans-2-octadecenoyl-CoA(4-)  (cytosol)
   Genes: MBHGLPMA_04408

29. Malonyl-CoA-ACP transacylase
   Acyl carrier protein + malonyl-CoA(5-) ⇌ Malonyl-[acyl-carrier protein] + coenzyme A(4-)  (cytosol)
   Genes: MBHGLPMA_01767 and MBHGLPMA_01765

30. Beta-ketoacyl-ACP synthase
   Acetyl-ACP + Malonyl-[acyl-carrier protein] + hydron → Acyl carrier protein + Acetoacetyl-ACP + carbon dioxide  (cytosol)
   Genes: MBHGLPMA_03080 or MBHGLPMA_01768

31. Acetyl-CoA ACP transacylase
   Acyl carrier protein + acetyl-CoA(4-) ⇌ Acetyl-ACP + coenzyme A(4-)  (cytosol)
   Genes: MBHGLPMA_01767 and MBHGLPMA_01764

32. acetyl-CoA C-acyltransferase (tetradecanoyl-CoA) (r)
   acetyl-CoA(4-) + myristoyl-CoA(4-) ⇌ 3-oxopalmitoyl-CoA(4-) + coenzyme A(4-)  (cytosol)
   Genes: MBHGLPMA_03098 or MBHGLPMA_04409

33. acetyl-CoA C-acyltransferase (hexanoyl-CoA) (r), EC 2.3.1.9
   acetyl-CoA(4-) + hexanoyl-CoA(4-) ⇌ 3-oxooctanoyl-CoA(4-) + coenzyme A(4-)  (cytosol)
   Genes: MBHGLPMA_03098 or MBHGLPMA_04409

34. acetyl-CoA C-acyltransferase (octanoyl-CoA) (r), EC 2.3.1.16, 2.3.1.9
   acetyl-CoA(4-) + octanoyl-CoA(4-) ⇌ 3-oxodecanoyl-CoA(4-) + coenzyme A(4-)  (cytosol)
   Genes: MBHGLPMA_03098 or MBHGLPMA_04409

35. acetyl-CoA C-acyltransferase (decanoyl-CoA) (r), EC 2.3.1.9
   acetyl-CoA(4-) + decanoyl-CoA(4-) ⇌ 3-oxolauroyl-CoA(4-) + coenzyme A(4-)  (cytosol)
   Genes: MBHGLPMA_04409 or MBHGLPMA_03098

36. acetyl-CoA C-acyltransferase (dodecanoyl-CoA) (r)
   acetyl-CoA(4-) + lauroyl-CoA(4-) ⇌ 3-oxotetradecanoyl-CoA(4-) + coenzyme A(4-)  (cytosol)
   Genes: MBHGLPMA_03098 or MBHGLPMA_04409

37. acetyl-CoA C-acetyltransferase, EC 2.3.1.9
   2 acetyl-CoA(4-) ⇌ acetoacetyl-CoA(4-) + coenzyme A(4-)  (cytosol)
   Genes: MBHGLPMA_02987 or MBHGLPMA_03098 or MBHGLPMA_04409

38. acetyl-CoA acyltransferase (hexadecanoyl-CoA), (r)
   3-oxooctadecanoyl-CoA(4-) + coenzyme A(4-) ⇌ acetyl-CoA(4-) + palmitoyl-CoA(4-)  (cytosol)
   Genes: MBHGLPMA_03098 or MBHGLPMA_04409

39. acetyl-CoA carboxylase, EC 6.4.1.2
   acetyl-CoA(4-) + ATP(4-) + hydrogencarbonate → ADP(3-) + hydron + malonyl-CoA(5-) + hydrogenphosphate  (cytosol)
   Genes: MBHGLPMA_03073 and MBHGLPMA_00483 and MBHGLPMA_00482 and MBHGLPMA_03652

40. Malonyl-ACP decarboxylase
   Malonyl-[acyl-carrier protein] + hydron → Acetyl-ACP + carbon dioxide  (cytosol)
   Genes: MBHGLPMA_03080

41. Beta-ketoacyl-ACP synthase (2)
   Malonyl-[acyl-carrier protein] + acetyl-CoA(4-) + hydron → Acetoacetyl-ACP + carbon dioxide + coenzyme A(4-)  (cytosol)
   Genes: MBHGLPMA_01764

42. acetyl-CoA:oxalate CoA-transferase
   acetyl-CoA(4-) + oxalate(2-) ⇌ acetate + oxalyl-CoA(5-)  (cytosol)
   Genes: MBHGLPMA_03115

43. Acyl-CoA dehydrogenase (butanoyl-CoA)
   Flavin adenine dinucleotide oxidized + butyryl-CoA(4-) → crotonoyl-CoA(4-) + FADH2(2-)  (cytosol)
   Genes: MBHGLPMA_03613

Subsystem: Membrane Lipid Metabolism